One subsystem of KBase model GCF_000612685.1, a genome-scale metabolic model of Castellaniella defragrans 65Phen: 21 reactions and 37 genes.
The model file names no subsystems; reactions are grouped by the subsystem or pathway that their identifiers have in BiGG, VMH, KEGG or MetaCyc, so a group may be only a fragment of its pathway.

1. (2S,3S)-3-hydroxy-2-methylbutanoyl-CoA:NAD+ oxidoreductase, EC 1.1.1.178, 1.1.1.35
   NAD + 2-methyl-3-hydroxy-butyryl-CoA <=> NADH + H+ + 2-Methylacetoacetyl-CoA  (cytosol)
   Genes: BN940_RS14840 and BN940_RS13555 and BN940_RS00170 and BN940_RS00515 and BN940_RS11125 and BN940_RS16950
   KEGG R04203

2. acetyl-CoA:propanoyl-CoA 2-C-acetyltransferase, EC 2.3.1.16, 2.3.1.9
   Acetyl-CoA + Propionyl-CoA <=> CoA + 2-Methylacetoacetyl-CoA  (cytosol)
   Genes: BN940_RS03535 and BN940_RS02440 and BN940_RS00165 and BN940_RS13755 and BN940_RS00510 and BN940_RS08570 and BN940_RS01450 and BN940_RS13795
   KEGG R00927

3. 2-methylpropanoyl-CoA:enzyme N6-(dihydrolipoyl)lysine S-(2-methylpropanoyl)transferase, EC 2.3.1.168
   Dihydrolipoamide + Isobutyryl-CoA <=> CoA + S-(2-Methylpropionyl)-dihydrolipoamide  (cytosol)
   Genes: BN940_RS10660
   KEGG R02662

4. rxn07431, EC 1.2.4.4
   Lipoamide + 2-Methyl-1-hydroxypropyl-TPP <=> TPP + S-(2-Methylpropionyl)-dihydrolipoamide  (cytosol)
   Genes: BN940_RS10670 and BN940_RS10665 and BN940_RS06445
   KEGG R07600

5. rxn07434, EC 1.2.4.4
   TPP + H+ + 3MOP => CO2 + 2-Methyl-1-hydroxybutyl-TPP  (cytosol)
   Genes: BN940_RS10670 and BN940_RS10665 and BN940_RS06445
   KEGG R07603

6. rxn07435, EC 1.2.4.4
   Lipoamide + 2-Methyl-1-hydroxybutyl-TPP <=> TPP + S-(2-Methylbutanoyl)-dihydrolipoamide-E  (cytosol)
   Genes: BN940_RS10670 and BN940_RS10665 and BN940_RS06445
   KEGG R07604

7. rxn07433, EC 1.2.4.4
   Lipoamide + 3-Methyl-1-hydroxybutyl-TPP <=> TPP + S-(3-Methylbutanoyl)-dihydrolipoamide-E  (cytosol)
   Genes: BN940_RS10670 and BN940_RS10665 and BN940_RS06445
   KEGG R07602

8. rxn07430, EC 1.2.4.4
   TPP + H+ + 3-Methyl-2-oxobutanoate => CO2 + 2-Methyl-1-hydroxypropyl-TPP  (cytosol)
   Genes: BN940_RS10670 and BN940_RS10665 and BN940_RS06445
   KEGG R07599

9. rxn07432, EC 1.2.4.4
   TPP + H+ + 4MOP => CO2 + 3-Methyl-1-hydroxybutyl-TPP  (cytosol)
   Genes: BN940_RS10670 and BN940_RS10665 and BN940_RS06445
   KEGG R07601

10. 3-methylbutanoyl-CoA:enzyme N6-(dihydrolipoyl)lysine S-(3-methylbutanoyl)transferase, EC 2.3.1.168
   Dihydrolipoamide + Isovaleryl-CoA <=> CoA + S-(3-Methylbutanoyl)-dihydrolipoamide-E  (cytosol)
   Genes: BN940_RS10660
   KEGG R04097

11. (S)-2-methylbutanoyl-CoA:enzyme N6-(dihydrolipoyl)lysine S-(2-methylbutanoyl)transferase, EC 2.3.1.168
   Dihydrolipoamide + 2-Methylbutyryl-CoA <=> CoA + S-(2-Methylbutanoyl)-dihydrolipoamide-E  (cytosol)
   Genes: BN940_RS10660
   KEGG R03174

12. L-Isoleucine:2-oxoglutarate aminotransferase, EC 2.6.1.42
   2-Oxoglutarate + L-Isoleucine <=> L-Glutamate + 3MOP  (cytosol)
   Genes: BN940_RS13985
   KEGG R02199

13. L-Valine:2-oxoglutarate aminotransferase, EC 2.6.1.42, 2.6.1.6
   2-Oxoglutarate + L-Valine <=> L-Glutamate + 3-Methyl-2-oxobutanoate  (cytosol)
   Genes: BN940_RS13985
   KEGG R01214

14. L-Leucine:2-oxoglutarate aminotransferase, EC 2.6.1.42, 2.6.1.6, 2.6.1.67
   2-Oxoglutarate + L-Leucine <=> L-Glutamate + 4MOP  (cytosol)
   Genes: BN940_RS13985
   KEGG R01090

15. (S)-3-Hydroxyisobutyryl-CoA hydro-lyase, EC 4.2.1.17
   H2O + Methacrylyl-CoA <=> (S)-3-Hydroxyisobutyryl-CoA  (cytosol)
   Genes: BN940_RS13625 and BN940_RS14840 and BN940_RS16870 and BN940_RS05405 and BN940_RS17450 and BN940_RS00170 and BN940_RS15975 and BN940_RS00515 and BN940_RS17520 and BN940_RS02060 and BN940_RS15315 and BN940_RS02420 and BN940_RS14860
   KEGG R04224

16. (S)-3-Hydroxyisobutyryl-CoA hydrolase, EC 3.1.2.4
   H2O + (S)-3-Hydroxyisobutyryl-CoA => CoA + H+ + 3-Hydroxyisobutyrate  (cytosol)
   Genes: BN940_RS09635 and BN940_RS13820
   KEGG R05064

17. (2S,3S)-3-Hydroxy-2-methylbutanoyl-CoA hydro-liase, EC 4.2.1.17
   2-methyl-3-hydroxy-butyryl-CoA <=> H2O + Tiglyl-CoA  (cytosol)
   Genes: (BN940_RS13625 and BN940_RS14840 and BN940_RS16870 and BN940_RS05405 and BN940_RS00170 and BN940_RS15975 and BN940_RS00515 and BN940_RS17520 and BN940_RS02060 and BN940_RS15315 and BN940_RS02420 and BN940_RS17450 and BN940_RS14860) or BN940_RS13555
   KEGG R04204

18. Branched-chain acyl-CoA dehydrogenase, EC 1.3.99.12
   FADH2 + Tiglyl-CoA => FAD + H+ + 2-Methylbutyryl-CoA  (cytosol)
   Genes: BN940_RS09630 and BN940_RS13815

19. 3-Methylbutanoyl-CoA:(acceptor) 2,3-oxidoreductase, EC 1.3.8.4, 1.3.99.10, 1.3.99.3
   FADH2 + Dimethylacryloyl-CoA => FAD + H+ + Isovaleryl-CoA  (cytosol)
   Genes: BN940_RS01460
   KEGG R04095

20. L-Alanine:3-oxopropanoate aminotransferase, EC 2.6.1.18
   L-Alanine + 3-Oxo-2-methylpropanoate <=> Pyruvate + L-3-Amino-isobutyrate  (cytosol)
   Genes: BN940_RS06375
   KEGG R04187

21. 3-Methylcrotonoyl-CoA:carbon-dioxide ligase (ADP-forming), EC 6.4.1.4
   ATP + H2CO3 + Dimethylacryloyl-CoA <=> ADP + Phosphate + H+ + 3-Methylglutaconyl-CoA  (cytosol)
   Genes: BN940_RS01440 or BN940_RS01445
   KEGG R04138

Genes: BN940_RS10670, BN940_RS10665, BN940_RS06445, BN940_RS09635, BN940_RS13820, BN940_RS09630, BN940_RS13815, BN940_RS14840, BN940_RS13555, BN940_RS00170, BN940_RS00515, BN940_RS11125, BN940_RS16950, BN940_RS10660, BN940_RS13985, BN940_RS13625, BN940_RS16870, BN940_RS05405, BN940_RS17450, BN940_RS15975, BN940_RS17520, BN940_RS02060, BN940_RS15315, BN940_RS02420, BN940_RS14860, BN940_RS01460, BN940_RS06375, BN940_RS01440, BN940_RS01445, BN940_RS03535, BN940_RS02440, BN940_RS00165, BN940_RS13755, BN940_RS00510, BN940_RS08570, BN940_RS01450, BN940_RS13795

Subsystem: Valine, leucine and isoleucine degradation